# Cardiolipin Biosynthesis CL(10:0/14:0/20:1(11Z)/28:1(9Z)) (PW004214)

Organism: Saccharomyces cerevisiae S288C
Source: YMDB

## Proteins
Probable 1-acyl-sn-glycerol-3-phosphate acyltransferase (SLC1, YDL052C, P33333); Glycerol-3-phosphate O-acyltransferase 1 (GPT1, YBL011W, P32784); Glycerol-3-phosphate O-acyltransferase 2 (GPT2, YKR067W, P36148); Lysophospholipid acyltransferase (ALE1, YOR175C, Q08548); CDP-diacylglycerol--glycerol-3-phosphate 3-phosphatidyltransferase (PGS1, YCL004W, P25578); Phosphatidate cytidylyltransferase (CDS1, YBR029C, P38221); Cardiolipin synthase (CRD1, YDL142C, Q07560); Lipase 5 (TGL5, YOR081C, Q12043); Lipase 4 (TGL4, YKR089C, P36165); Phosphatidylglycerophosphatase GEP4, mitochondrial (GEP4, YHR100C, P38812); Taz1p (N1NWI7); Cld1p (N1P9W4); Mitochondrial distribution and morphology protein 35 (MDM35, YKL053C-A, O60200); Mitochondrial distribution and morphology protein 10 (MDM10, YAL010C, P18409); Maintenance of mitochondrial morphology protein 1 (MMM1, YLL006W, P41800); Mitochondrial distribution and morphology protein 34 (MDM34, YGL219C, P53083); Phosphatidate cytidylyltransferase, mitochondrial (TAM41, YGR046W, P53230); Protein UPS1, mitochondrial (UPS1, YLR193C, Q05776); Lysophosphatidic acid:oleoyl-CoA acyltransferase 1 (LOA1, YPR139C, Q06508); Mitochondrial distribution and morphology protein 12 (MDM12, YOL009C, Q92328)

## Metabolites
Coenzyme A; Glycerol 3-phosphate; Pyrophosphate; LPA(16:0/0:0); Cytidine triphosphate; Palmityl-CoA; Dihydroxyacetone phosphate; Cytidine monophosphate; NADPH; NADP; hexadec-2-enoyl-CoA; palmitoyl-CoA; hydron; water; phosphate; PA(16:0/16:1(9Z)); CL(10:0/14:0/20:1(11Z)/28:1(9Z)); 1-MLCL(0:0/16:0/16:0/16:0); 2-MLCL(10:0/14:0/20:1(11Z)/0:0); CDP-DG(10:0/14:0); CDP-DG(20:1(11Z)/28:1(9Z)); PA(10:0/14:0); PGP(16:0/16:0); PG(16:0/16:0); Glycerone phosphate

## Reactions of these enzymes among the pathway's metabolites
1. PA(10:0/14:0) + Hydrogen Ion + Cytidine triphosphate => Pyrophosphate + CDP-DG(10:0/14:0); enzyme: Phosphatidate cytidylyltransferase (CDS1), Phosphatidate cytidylyltransferase, mitochondrial (TAM41)
2. CDP-DG(10:0/14:0) + Glycerol 3-phosphate => PGP(16:0/16:0) + Hydrogen Ion + Cytidine monophosphate; enzyme: CDP-diacylglycerol--glycerol-3-phosphate 3-phosphatidyltransferase (PGS1)
3. PGP(16:0/16:0) + water => phosphate + PG(16:0/16:0); enzyme: Phosphatidylglycerophosphatase GEP4, mitochondrial (GEP4)
4. PG(16:0/16:0) + CDP-DG(20:1(11Z)/28:1(9Z)) => Cytidine monophosphate + Hydrogen Ion + CL(10:0/14:0/20:1(11Z)/28:1(9Z)); enzyme: Cardiolipin synthase (CRD1)
5. CL(10:0/14:0/20:1(11Z)/28:1(9Z)) => 1-MLCL(0:0/16:0/16:0/16:0); enzyme: Cld1p (N1P9W4)
6. 2-MLCL(10:0/14:0/20:1(11Z)/0:0) => CL(10:0/14:0/20:1(11Z)/28:1(9Z)); enzyme: Taz1p (N1NWI7)